One subsystem of Path2Models BMID000000140693, a genome-scale metabolic model of Roseiflexus sp. (strain RS-1): 1 reaction and 1 gene.
The model assigns no subsystems; reactions are grouped by the KEGG pathway of their KEGG reaction, so a group may be only a fragment of its pathway. Arrows are two-way because the pipeline did not curate directions.

- sedoheptulose 7-phosphate(2-) + 1-deoxy-1-imino-D-erythrose 4-phosphate <-> 3-amino-3-deoxy-D-fructose 6-phosphate + D-ribose 5-phosphate in the intracellular. sedoheptulose-7-phosphate:D-glyceraldehyde-3-phosphate glycolaldehydetransferase (EC 2.2.1.-, 2.2.1.1), encoded by RoseRS_4614. KEGG R06590.

Subsystem: Biosynthesis of ansamycins